# Cardiolipin Biosynthesis CL(i-12:0/a-17:0/a-17:0/i-14:0)[rac] (SMP0546652)

Organism: Bos taurus
Category: Metabolite Pathway / Metabolic
Propagated by homology from SMP0367174

## Reactions among these elements
1. Dihydroxyacetone phosphate + NADH => Glycerol 3-phosphate + NAD; enzyme: Glycerol-3-phosphate dehydrogenase [NAD(+)], cytoplasmic (GPD1)
2. Isododecanoyl-CoA + Glycerol 3-phosphate => Coenzyme A + LysoPA(i-12:0/0:0); enzyme: Glycerol-3-phosphate acyltransferase
3. LysoPA(i-12:0/0:0) + Anteisoheptadecanoyl-CoA => PA(i-12:0/a-17:0) + Coenzyme A; enzyme: 1-Acyl-sn-glycerol-3-phosphate acyltransferase epsilon
4. Cytidine triphosphate + PA(i-12:0/a-17:0) => Pyrophosphate + CDP-DG(i-12:0/a-17:0); enzyme: Phosphatidate cytidylyltransferase 2
5. CDP-DG(i-12:0/a-17:0) + Glycerol 3-phosphate => PGP(i-12:0/a-17:0) + Cytidine monophosphate; enzyme: CDP-diacylglycerol--glycerol-3-phosphate 3-phosphatidyltransferase, mitochondrial

## Proteins
Glycerol-3-phosphate dehydrogenase [NAD(+)], cytoplasmic (GPD1, Q5EA88); Glycerol-3-phosphate dehydrogenase [NAD(+)], cytoplasmic (GPD1, Q2HJE6); Phosphatidate cytidylyltransferase 2 (CDS2, A0JNC1); CDP-diacylglycerol--glycerol-3-phosphate 3-phosphatidyltransferase, mitochondrial (PGS1, Q2KJ28); Glycerol-3-phosphate acyltransferase; 1-Acyl-sn-glycerol-3-phosphate acyltransferase epsilon; Phosphatidylglycerophosphatase and protein-tyrosine phosphatase 1; Cardiolipin synthase

## Genes in the diagram
GPAM, AGPAT4, PTPMT1, CRLS1

## Metabolites
Anteisoheptadecanoyl-CoA; CDP-DG(a-17:0/i-14:0); CDP-DG(i-12:0/a-17:0); Coenzyme A; Cytidine monophosphate; Cytidine triphosphate; Dihydroxyacetone phosphate; Glycerol 3-phosphate; Hydrogen Ion; Isododecanoyl-CoA; LysoPA(i-12:0/0:0); NAD; NADH; PA(i-12:0/a-17:0); PG(16:0/16:0); PGP(i-12:0/a-17:0); Phosphate; Pyrophosphate; Water

## Description
Cardiolipin (CL) is an important component of the inner mitochondrial membrane where it constitutes about 20% of the total lipid composition. It is essential for the optimal function of numerous enzymes that are involved in mitochondrial energy metabolism (Wikipedia). Cardiolipin biosynthesis occurs mainly in the mitochondria, but there also exists an alternative synthesis route for CDP-diacylglycerol that takes place in the endoplasmic reticulum. This second route may supplement this pathway. All membrane-localized enzymes are coloured dark green in the image. First, dihydroxyacetone phosphate (or glycerone phosphate) from glycolysis is used by the cytosolic enzyme glycerol-3-phosphate dehydrogenase [NAD(+)] to synthesize sn-glycerol 3-phosphate. Second, the mitochondrial outer membrane enzyme glycerol-3-phosphate acyltransferase esterifies an acyl-group to the sn-1 position of sn-glycerol 3-phosphate to form 1-acyl-sn-glycerol 3-phosphate (lysophosphatidic acid or LPA). Third, the enzyme 1-acyl-sn-glycerol-3-phosphate acyltransferase converts LPA into phosphatidic acid (PA or 1,2-diacyl-sn-glycerol 3-phosphate) by esterifying an acyl-group to the sn-2 position of the glycerol backbone. PA is then transferred to the inner mitochondrial membrane to continue cardiolipin synthesis. Fourth, magnesium-dependent phosphatidate cytidylyltransferase catalyzes the conversion of PA into CDP-diacylglycerol. Fifth, CDP-diacylglycerol--glycerol-3-phosphate 3-phosphatidyltransferase synthesizes phosphatidylglycerophosphate (PGP). Sixth, phosphatidylglycerophosphatase and protein-tyrosine phosphatase dephosphorylates PGP to form phosphatidylglycerol (PG). Last, cardiolipin synthase catalyzes the synthesis of cardiolipin by transferring a phosphatidyl group from a second CDP-diacylglycerol to PG. It requires a divalent metal cation cofactor.

## References
PMID 16305752, PMID 16276094, PMID 19393038